Pathway: Fatty acid biosynthesis - Haemophilus influenzae Rd KW20 (serotype d)
KEGG pathway hin00061
Organism: Haemophilus influenzae Rd KW20 (serotype d) (Prokaryotes > Bacteria > other Gammaproteobacteria > Haemophilus)
Projected from a reference pathway through KEGG orthologs, so not all of it need apply to this organism.
Class: Metabolism > Lipid metabolism

Fatty acid biosynthesis, elongation (module M00083, complete in this genome):
1) Acetyl-[acyl-carrier protein] + Malonyl-[acyl-carrier protein] => Acetoacetyl-[acp]. Acetyl-[acyl-carrier protein] + Malonyl-[acyl-carrier protein] <=> Acetoacetyl-[acp] + CO2 + Acyl-carrier protein (R04355, EC 2.3.1.41). Catalysed by 3-oxoacyl-[acyl-carrier-protein] synthase I: HI_1533.
2) Acetoacetyl-[acp] <=> (3R)-3-Hydroxybutanoyl-[acyl-carrier protein]. (3R)-3-Hydroxybutanoyl-[acyl-carrier protein] + NADP+ <=> Acetoacetyl-[acp] + NADPH + H+ (R04533, EC 1.1.1.100). Catalysed by 3-oxoacyl-[acyl-carrier protein] reductase: HI_0155.
3) (3R)-3-Hydroxybutanoyl-[acyl-carrier protein] <=> But-2-enoyl-[acyl-carrier protein]. (3R)-3-Hydroxybutanoyl-[acyl-carrier protein] <=> But-2-enoyl-[acyl-carrier protein] + H2O (R04428, EC 4.2.1.59). Catalysed by 3-hydroxyacyl-[acyl-carrier protein] dehydratase / trans-2-decenoyl-[acyl-carrier protein] isomerase: HI_1325; 3-hydroxyacyl-[acyl-carrier-protein] dehydratase: HI_1062.
4) But-2-enoyl-[acyl-carrier protein] <=> Butyryl-[acp]. Butyryl-[acp] + NAD+ <=> But-2-enoyl-[acyl-carrier protein] + NADH + H+ (R04429, EC 1.3.1.9). Catalysed by enoyl-[acyl-carrier protein] reductase I: HI_1734. Alternatively: Butyryl-[acp] + NADP+ <=> But-2-enoyl-[acyl-carrier protein] + NADPH + H+ (R04430, EC 1.3.1.10). Catalysed by enoyl-[acyl-carrier protein] reductase I: HI_1734.
5) Butyryl-[acp] + Malonyl-[acyl-carrier protein] => 3-Oxohexanoyl-[acp]. Butyryl-[acp] + Malonyl-[acyl-carrier protein] <=> 3-Oxohexanoyl-[acp] + CO2 + Acyl-carrier protein (R04952, EC 2.3.1.41). Catalysed by 3-oxoacyl-[acyl-carrier-protein] synthase I: HI_1533.
6) 3-Oxohexanoyl-[acp] <=> (3R)-3-Hydroxyhexanoyl-[acyl-carrier protein]. (3R)-3-Hydroxyhexanoyl-[acyl-carrier protein] + NADP+ <=> 3-Oxohexanoyl-[acp] + NADPH + H+ (R04953, EC 1.1.1.100). Catalysed by 3-oxoacyl-[acyl-carrier protein] reductase: HI_0155.
7) (3R)-3-Hydroxyhexanoyl-[acyl-carrier protein] <=> trans-Hex-2-enoyl-[acp]. (3R)-3-Hydroxyhexanoyl-[acyl-carrier protein] <=> trans-Hex-2-enoyl-[acp] + H2O (R04954, EC 4.2.1.59). Catalysed by 3-hydroxyacyl-[acyl-carrier protein] dehydratase / trans-2-decenoyl-[acyl-carrier protein] isomerase: HI_1325; 3-hydroxyacyl-[acyl-carrier-protein] dehydratase: HI_1062.
8) trans-Hex-2-enoyl-[acp] <=> Hexanoyl-[acp]. Hexanoyl-[acp] + NAD+ <=> trans-Hex-2-enoyl-[acp] + NADH + H+ (R04955, EC 1.3.1.9). Catalysed by enoyl-[acyl-carrier protein] reductase I: HI_1734. Alternatively: Hexanoyl-[acp] + NADP+ <=> trans-Hex-2-enoyl-[acp] + NADPH + H+ (R04956, EC 1.3.1.10). Catalysed by enoyl-[acyl-carrier protein] reductase I: HI_1734.
9) Hexanoyl-[acp] + Malonyl-[acyl-carrier protein] => 3-Oxooctanoyl-[acp]. Hexanoyl-[acp] + Malonyl-[acyl-carrier protein] <=> 3-Oxooctanoyl-[acp] + CO2 + Acyl-carrier protein (R04957, EC 2.3.1.41). Catalysed by 3-oxoacyl-[acyl-carrier-protein] synthase I: HI_1533.
10) 3-Oxooctanoyl-[acp] <=> (3R)-3-Hydroxyoctanoyl-[acyl-carrier protein]. (3R)-3-Hydroxyoctanoyl-[acyl-carrier protein] + NADP+ <=> 3-Oxooctanoyl-[acp] + NADPH + H+ (R04536, EC 1.1.1.100). Catalysed by 3-oxoacyl-[acyl-carrier protein] reductase: HI_0155.
11) (3R)-3-Hydroxyoctanoyl-[acyl-carrier protein] <=> trans-Oct-2-enoyl-[acp]. (3R)-3-Hydroxyoctanoyl-[acyl-carrier protein] <=> trans-Oct-2-enoyl-[acp] + H2O (R04537, EC 4.2.1.59). Catalysed by 3-hydroxyacyl-[acyl-carrier protein] dehydratase / trans-2-decenoyl-[acyl-carrier protein] isomerase: HI_1325; 3-hydroxyacyl-[acyl-carrier-protein] dehydratase: HI_1062.
12) trans-Oct-2-enoyl-[acp] <=> Octanoyl-[acp]. Octanoyl-[acp] + NAD+ <=> trans-Oct-2-enoyl-[acp] + NADH + H+ (R04958, EC 1.3.1.9). Catalysed by enoyl-[acyl-carrier protein] reductase I: HI_1734. Alternatively: Octanoyl-[acp] + NADP+ <=> trans-Oct-2-enoyl-[acp] + NADPH + H+ (R04959, EC 1.3.1.10). Catalysed by enoyl-[acyl-carrier protein] reductase I: HI_1734.
13) Octanoyl-[acp] + Malonyl-[acyl-carrier protein] => 3-Oxodecanoyl-[acp]. Octanoyl-[acp] + Malonyl-[acyl-carrier protein] <=> 3-Oxodecanoyl-[acp] + CO2 + Acyl-carrier protein (R04960, EC 2.3.1.41). Catalysed by 3-oxoacyl-[acyl-carrier-protein] synthase I: HI_1533.
14) 3-Oxodecanoyl-[acp] <=> (3R)-3-Hydroxydecanoyl-[acyl-carrier protein]. (3R)-3-Hydroxydecanoyl-[acyl-carrier protein] + NADP+ <=> 3-Oxodecanoyl-[acp] + NADPH (R04534, EC 1.1.1.100). Catalysed by 3-oxoacyl-[acyl-carrier protein] reductase: HI_0155.
15) (3R)-3-Hydroxydecanoyl-[acyl-carrier protein] <=> trans-Dec-2-enoyl-[acp]. (3R)-3-Hydroxydecanoyl-[acyl-carrier protein] <=> trans-Dec-2-enoyl-[acp] + H2O (R04535, EC 4.2.1.59). Catalysed by 3-hydroxyacyl-[acyl-carrier protein] dehydratase / trans-2-decenoyl-[acyl-carrier protein] isomerase: HI_1325; 3-hydroxyacyl-[acyl-carrier-protein] dehydratase: HI_1062.
16) trans-Dec-2-enoyl-[acp] <=> Decanoyl-[acp]. Decanoyl-[acp] + NAD+ <=> trans-Dec-2-enoyl-[acp] + NADH + H+ (R04961, EC 1.3.1.9). Catalysed by enoyl-[acyl-carrier protein] reductase I: HI_1734. Alternatively: Decanoyl-[acp] + NADP+ <=> trans-Dec-2-enoyl-[acp] + NADPH + H+ (R04962, EC 1.3.1.10). Catalysed by enoyl-[acyl-carrier protein] reductase I: HI_1734.
17) Decanoyl-[acp] + Malonyl-[acyl-carrier protein] => 3-Oxododecanoyl-[acp]. Decanoyl-[acp] + Malonyl-[acyl-carrier protein] <=> 3-Oxododecanoyl-[acp] + CO2 + Acyl-carrier protein (R04963, EC 2.3.1.41). Catalysed by 3-oxoacyl-[acyl-carrier-protein] synthase I: HI_1533.
18) 3-Oxododecanoyl-[acp] <=> (3R)-3-Hydroxydodecanoyl-[acyl-carrier protein]. (3R)-3-Hydroxydodecanoyl-[acyl-carrier protein] + NADP+ <=> 3-Oxododecanoyl-[acp] + NADPH + H+ (R04964, EC 1.1.1.100). Catalysed by 3-oxoacyl-[acyl-carrier protein] reductase: HI_0155.
19) (3R)-3-Hydroxydodecanoyl-[acyl-carrier protein] <=> trans-Dodec-2-enoyl-[acp]. (3R)-3-Hydroxydodecanoyl-[acyl-carrier protein] <=> trans-Dodec-2-enoyl-[acp] + H2O (R04965, EC 4.2.1.59). Catalysed by 3-hydroxyacyl-[acyl-carrier protein] dehydratase / trans-2-decenoyl-[acyl-carrier protein] isomerase: HI_1325; 3-hydroxyacyl-[acyl-carrier-protein] dehydratase: HI_1062.
20) trans-Dodec-2-enoyl-[acp] <=> Dodecanoyl-[acyl-carrier protein]. Dodecanoyl-[acyl-carrier protein] + NAD+ <=> trans-Dodec-2-enoyl-[acp] + NADH + H+ (R04724, EC 1.3.1.9). Catalysed by enoyl-[acyl-carrier protein] reductase I: HI_1734. Alternatively: Dodecanoyl-[acyl-carrier protein] + NADP+ <=> trans-Dodec-2-enoyl-[acp] + NADPH + H+ (R04725, EC 1.3.1.10). Catalysed by enoyl-[acyl-carrier protein] reductase I: HI_1734.
21) Dodecanoyl-[acyl-carrier protein] + Malonyl-[acyl-carrier protein] => 3-Oxotetradecanoyl-[acp]. Dodecanoyl-[acyl-carrier protein] + Malonyl-[acyl-carrier protein] <=> 3-Oxotetradecanoyl-[acp] + CO2 + Acyl-carrier protein (R04726, EC 2.3.1.41). Catalysed by 3-oxoacyl-[acyl-carrier-protein] synthase I: HI_1533.
22) 3-Oxotetradecanoyl-[acp] <=> (3R)-3-Hydroxytetradecanoyl-[acyl-carrier protein]. (3R)-3-Hydroxytetradecanoyl-[acyl-carrier protein] + NADP+ <=> 3-Oxotetradecanoyl-[acp] + NADPH + H+ (R04566, EC 1.1.1.100). Catalysed by 3-oxoacyl-[acyl-carrier protein] reductase: HI_0155.
23) (3R)-3-Hydroxytetradecanoyl-[acyl-carrier protein] <=> trans-Tetradec-2-enoyl-[acp]. (3R)-3-Hydroxytetradecanoyl-[acyl-carrier protein] <=> trans-Tetradec-2-enoyl-[acp] + H2O (R04568, EC 4.2.1.59). Catalysed by 3-hydroxyacyl-[acyl-carrier protein] dehydratase / trans-2-decenoyl-[acyl-carrier protein] isomerase: HI_1325; 3-hydroxyacyl-[acyl-carrier-protein] dehydratase: HI_1062.
24) trans-Tetradec-2-enoyl-[acp] <=> Tetradecanoyl-[acp]. Tetradecanoyl-[acp] + NAD+ <=> trans-Tetradec-2-enoyl-[acp] + NADH + H+ (R04966, EC 1.3.1.9). Catalysed by enoyl-[acyl-carrier protein] reductase I: HI_1734. Alternatively: Tetradecanoyl-[acp] + NADP+ <=> trans-Tetradec-2-enoyl-[acp] + NADPH + H+ (R04967, EC 1.3.1.10). Catalysed by enoyl-[acyl-carrier protein] reductase I: HI_1734.
25) Tetradecanoyl-[acp] + Malonyl-[acyl-carrier protein] => 3-Oxohexadecanoyl-[acp]. Tetradecanoyl-[acp] + Malonyl-[acyl-carrier protein] <=> 3-Oxohexadecanoyl-[acp] + CO2 + Acyl-carrier protein (R04968, EC 2.3.1.41). Catalysed by 3-oxoacyl-[acyl-carrier-protein] synthase I: HI_1533.
26) 3-Oxohexadecanoyl-[acp] <=> (3R)-3-Hydroxypalmitoyl-[acyl-carrier protein]. (3R)-3-Hydroxypalmitoyl-[acyl-carrier protein] + NADP+ <=> 3-Oxohexadecanoyl-[acp] + NADPH + H+ (R04543, EC 1.1.1.100). Catalysed by 3-oxoacyl-[acyl-carrier protein] reductase: HI_0155.
27) (3R)-3-Hydroxypalmitoyl-[acyl-carrier protein] <=> trans-Hexadec-2-enoyl-[acp]. (3R)-3-Hydroxypalmitoyl-[acyl-carrier protein] <=> trans-Hexadec-2-enoyl-[acp] + H2O (R04544, EC 4.2.1.59). Catalysed by 3-hydroxyacyl-[acyl-carrier protein] dehydratase / trans-2-decenoyl-[acyl-carrier protein] isomerase: HI_1325; 3-hydroxyacyl-[acyl-carrier-protein] dehydratase: HI_1062.
28) trans-Hexadec-2-enoyl-[acp] <=> Hexadecanoyl-[acp]. Hexadecanoyl-[acp] + NAD+ <=> trans-Hexadec-2-enoyl-[acp] + NADH + H+ (R04969, EC 1.3.1.9). Catalysed by enoyl-[acyl-carrier protein] reductase I: HI_1734. Alternatively: Hexadecanoyl-[acp] + NADP+ <=> trans-Hexadec-2-enoyl-[acp] + NADPH + H+ (R04970, EC 1.3.1.10). Catalysed by enoyl-[acyl-carrier protein] reductase I: HI_1734.

Fatty acid biosynthesis, initiation (module M00082, complete in this genome):
1) Acetyl-CoA <=> Malonyl-CoA. ATP + Acetyl-CoA + HCO3- <=> ADP + Orthophosphate + Malonyl-CoA (R00742, EC 6.4.1.2). Catalysed by acetyl-CoA carboxylase, biotin carboxylase subunit: HI_0972; acetyl-CoA carboxylase carboxyl transferase subunit alpha: HI_0406; acetyl-CoA carboxylase carboxyl transferase subunit beta: HI_1260; acetyl-CoA carboxylase biotin carboxyl carrier protein: HI_0971.
2) Malonyl-CoA => Malonyl-[acyl-carrier protein]. Malonyl-CoA + Acyl-carrier protein <=> CoA + Malonyl-[acyl-carrier protein] (R01626, EC 2.3.1.39). Catalysed by [acyl-carrier-protein] S-malonyltransferase: HI_0156.
3) From the substrate of step 1: Acetyl-CoA => Acetyl-[acyl-carrier protein]. Reaction R01624. No gene is listed for this step.
4) Acetyl-[acyl-carrier protein] + Malonyl-[acyl-carrier protein] => Acetoacetyl-[acp]. Reaction R04355 (HI_1533), as in step 1 of module M00083.
Alternative to steps 3-4: Acetyl-CoA + Malonyl-[acyl-carrier protein] => Acetoacetyl-[acp]. Acetyl-CoA + Malonyl-[acyl-carrier protein] <=> Acetoacetyl-[acp] + CoA + CO2 (R10707, EC 2.3.1.180). Catalysed by 3-oxoacyl-[acyl-carrier-protein] synthase III: HI_0157.

Further reactions:
Hexadecanoic acid => Palmitoyl-CoA. ATP + Hexadecanoic acid + CoA <=> AMP + Palmitoyl-CoA + Diphosphate (R01280, EC 6.2.1.3). Catalysed by long-chain-fatty-acid---CoA ligase: HI_0390.1, HI_0002.
Acyl-[acyl-carrier protein] + Malonyl-[acyl-carrier protein] => 3-Oxoacyl-[acyl-carrier protein]. Acyl-[acyl-carrier protein] + Malonyl-[acyl-carrier protein] <=> 3-Oxoacyl-[acyl-carrier protein] + CO2 + Acyl-carrier protein (R02768, EC 2.3.1.41). Catalysed by 3-oxoacyl-[acyl-carrier-protein] synthase I: HI_1533.
3-Oxoacyl-[acyl-carrier protein] <=> (3R)-3-Hydroxyacyl-[acyl-carrier protein]. (3R)-3-Hydroxyacyl-[acyl-carrier protein] + NADP+ <=> 3-Oxoacyl-[acyl-carrier protein] + NADPH + H+ (R02767, EC 1.1.1.100). Catalysed by 3-oxoacyl-[acyl-carrier protein] reductase: HI_0155.
(3R)-3-Hydroxyacyl-[acyl-carrier protein] <=> trans-2,3-Dehydroacyl-[acyl-carrier protein]. (3R)-3-Hydroxyacyl-[acyl-carrier protein] <=> trans-2,3-Dehydroacyl-[acyl-carrier protein] + H2O (R10208, EC 4.2.1.59). Catalysed by 3-hydroxyacyl-[acyl-carrier protein] dehydratase / trans-2-decenoyl-[acyl-carrier protein] isomerase: HI_1325; 3-hydroxyacyl-[acyl-carrier-protein] dehydratase: HI_1062.
trans-2,3-Dehydroacyl-[acyl-carrier protein] <=> Acyl-[acyl-carrier protein]. Acyl-[acyl-carrier protein] + NAD+ <=> trans-2,3-Dehydroacyl-[acyl-carrier protein] + NADH + H+ (R01403, EC 1.3.1.9). Catalysed by enoyl-[acyl-carrier protein] reductase I: HI_1734.
trans-2,3-Dehydroacyl-[acyl-carrier protein] <=> Acyl-[acyl-carrier protein]. Acyl-[acyl-carrier protein] + NADP+ <=> trans-2,3-Dehydroacyl-[acyl-carrier protein] + NADPH + H+ (R01404, EC 1.3.1.10). Catalysed by enoyl-[acyl-carrier protein] reductase I: HI_1734.
Hexadecanoyl-[acp] + Malonyl-[acyl-carrier protein] => 3-Oxostearoyl-[acp]. Hexadecanoyl-[acp] + Malonyl-[acyl-carrier protein] <=> 3-Oxostearoyl-[acp] + Acyl-carrier protein + CO2 (R07762, EC 2.3.1.41). Catalysed by 3-oxoacyl-[acyl-carrier-protein] synthase I: HI_1533.
3-Oxostearoyl-[acp] <=> (3R)-3-Hydroxyoctadecanoyl-[acyl-carrier protein]. 3-Oxostearoyl-[acp] + NADPH + H+ <=> (3R)-3-Hydroxyoctadecanoyl-[acyl-carrier protein] + NADP+ (R07763, EC 1.1.1.100). Catalysed by 3-oxoacyl-[acyl-carrier protein] reductase: HI_0155.
(3R)-3-Hydroxyoctadecanoyl-[acyl-carrier protein] <=> (2E)-Octadecenoyl-[acp]. (3R)-3-Hydroxyoctadecanoyl-[acyl-carrier protein] <=> (2E)-Octadecenoyl-[acp] + H2O (R07764, EC 2.3.1.-, 4.2.1.-). Catalysed by 3-hydroxyacyl-[acyl-carrier-protein] dehydratase: HI_1062.
(2E)-Octadecenoyl-[acp] <=> Octadecanoyl-[acyl-carrier protein]. (2E)-Octadecenoyl-[acp] + NADH + H+ <=> Octadecanoyl-[acyl-carrier protein] + NAD+ (R07765, EC 1.3.1.9). Catalysed by enoyl-[acyl-carrier protein] reductase I: HI_1734.
trans-Dec-2-enoyl-[acp] <=> cis-Dec-3-enoyl-[acp] (R07639, EC 5.3.3.14). Catalysed by 3-hydroxyacyl-[acyl-carrier protein] dehydratase / trans-2-decenoyl-[acyl-carrier protein] isomerase: HI_1325.
Long-chain fatty acid => Long-chain acyl-CoA. ATP + Long-chain fatty acid + CoA <=> AMP + Diphosphate + Long-chain acyl-CoA (R00390, EC 6.2.1.3). Catalysed by long-chain-fatty-acid---CoA ligase: HI_0390.1, HI_0002.

Other genes on the map:
HI_0154: acyl carrier protein (acpP) [K02078]

Modules complete in this genome:
beta-Oxidation, acyl-CoA synthesis (M00086)
Fatty acid biosynthesis, initiation (M00082)
Fatty acid biosynthesis, elongation (M00083)
